Pathway: Xylene degradation - Lacticaseibacillus paracasei subsp. paracasei 8700:2
KEGG pathway lpi00622
Organism: Lacticaseibacillus paracasei subsp. paracasei 8700:2 (Prokaryotes > Bacteria > Bacilli > Lacticaseibacillus)
The steps and any description are KEGG's general ones. This genome's genes are matched to them by orthology.
Class: Metabolism > Xenobiotics biodegradation and metabolism

Reactions:
* 4-Methylcatechol => 2-Hydroxy-5-methyl-cis,cis-muconic semialdehyde. 4-Methylcatechol + Oxygen <=> 2-Hydroxy-5-methyl-cis,cis-muconic semialdehyde (R05295, EC 1.13.11.2). Catalysed by catechol 2,3-dioxygenase: LBPG_00667.
* 2-Hydroxy-5-methyl-cis,cis-muconate <=> 2-Oxo-5-methyl-cis-muconate (R05389, EC 5.3.2.6). Catalysed by 4-oxalocrotonate tautomerase: LBPG_00333.
* 2,3-Dihydroxytoluene => 2-Hydroxy-6-keto-2,4-heptadienoate. 2,3-Dihydroxytoluene + Oxygen <=> 2-Hydroxy-6-keto-2,4-heptadienoate (R04089, EC 1.13.11.2). Catalysed by catechol 2,3-dioxygenase: LBPG_00667.
